Path2Models BMID000000140277: genome-scale metabolic model of Streptomyces violaceusniger Tu 4113
Generated automatically from KEGG and MetaCyc with the SuBliMinaL Toolbox for the Path2Models project (PMID 24180668). The file also holds 2305 placeholder transport steps without genes, one for each metabolite, which are not listed.

The model has 2320 reactions, 4546 metabolites and 2552 genes. Metabolites by compartment: intracellular 2257, extracellular 2256, biomass 33.
The model assigns no subsystems; reactions are grouped by the KEGG pathway of their KEGG reaction, so a group may be only a fragment of its pathway. Arrows are two-way because the pipeline did not curate directions.

Subsystems (reactions, genes):
- Reactions with no subsystem: 845, 1124
- Purine metabolism: 96, 145
- Pyrimidine metabolism: 83, 96
- Arginine and proline metabolism: 59, 145
- Porphyrin and chlorophyll metabolism: 57, 65
- Glycolysis / Gluconeogenesis: 46, 137
- Fatty acid biosynthesis: 45, 36
- Pyruvate metabolism: 43, 120
- Glycine, serine and threonine metabolism: 41, 105
- Methane metabolism: 40, 121
- Amino sugar and nucleotide sugar metabolism: 39, 64
- Carbon fixation pathways in prokaryotes: 36, 143
- Glyoxylate and dicarboxylate metabolism: 36, 92
- Fatty acid degradation: 35, 129
- Cysteine and methionine metabolism: 35, 49
- Alanine, aspartate and glutamate metabolism: 33, 81
- Starch and sucrose metabolism: 29, 56
- Valine, leucine and isoleucine degradation: 29, 56
- Ubiquinone and other terpenoid-quinone biosynthesis: 29, 27
- Phenylalanine, tyrosine and tryptophan biosynthesis: 29, 49
- Phenylalanine metabolism: 29, 121
- Butanoate metabolism: 28, 96
- Benzoate degradation: 28, 111
- Pentose phosphate pathway: 27, 66
- Galactose metabolism: 27, 44
- Citrate cycle (TCA cycle): 26, 65
- Fatty acid elongation: 26, 46
- Aminoacyl-tRNA biosynthesis: 26, 58
- Valine, leucine and isoleucine biosynthesis: 24, 36
- Pantothenate and CoA biosynthesis: 23, 46
- Fructose and mannose metabolism: 22, 37
- Propanoate metabolism: 22, 78
- One carbon pool by folate: 22, 36
- Nicotinate and nicotinamide metabolism: 22, 42
- Glycerophospholipid metabolism: 21, 30
- Carbon fixation in photosynthetic organisms: 20, 45
- Tryptophan metabolism: 20, 81
- Aminobenzoate degradation: 20, 46
- Terpenoid backbone biosynthesis: 19, 41
- Histidine metabolism: 19, 37
- Streptomycin biosynthesis: 19, 33
- Folate biosynthesis: 19, 23
- Glutathione metabolism: 18, 28
- Tyrosine metabolism: 18, 71
- Nitrogen metabolism: 18, 42
- Lysine biosynthesis: 17, 46
- Vitamin B6 metabolism: 16, 13
- Sulfur metabolism: 15, 17
- beta-Alanine metabolism: 15, 32
- Peptidoglycan biosynthesis: 15, 24
- Biotin metabolism: 15, 27
- Inositol phosphate metabolism: 14, 31
- Biosynthesis of unsaturated fatty acids: 14, 37
- Geraniol degradation: 13, 14
- Lysine degradation: 12, 58
- Xylene degradation: 12, 44
- Chlorocyclohexane and chlorobenzene degradation: 12, 22
- Riboflavin metabolism: 12, 24
- Glycerolipid metabolism: 11, 31
- Selenocompound metabolism: 11, 14
- alpha-Linolenic acid metabolism: 11, 25
- Thiamine metabolism: 11, 16
- Steroid degradation: 11, 8
- Pentose and glucuronate interconversions: 10, 19
- Cyanoamino acid metabolism: 10, 36
- Taurine and hypotaurine metabolism: 10, 23
- Phosphonate and phosphinate metabolism: 10, 3
- Styrene degradation: 9, 37
- Dioxin degradation: 9, 42
- Chloroalkane and chloroalkene degradation: 9, 18
- Toluene degradation: 9, 31
- Ascorbate and aldarate metabolism: 8, 12
- Sesquiterpenoid and triterpenoid biosynthesis: 8, 7
- Biosynthesis of ansamycins: 8, 10
- D-Glutamine and D-glutamate metabolism: 7, 36
- Polycyclic aromatic hydrocarbon degradation: 7, 8
- C5-Branched dibasic acid metabolism: 6, 15
- Sphingolipid metabolism: 6, 12
- Lipoic acid metabolism: 6, 3
- Phenylpropanoid biosynthesis: 6, 13
- Tropane, piperidine and pyridine alkaloid biosynthesis: 5, 6
- Biosynthesis of vancomycin group antibiotics: 5, 5
- Limonene and pinene degradation: 5, 10
- Biosynthesis of type II polyketide products: 5, 11
- Atrazine degradation: 4, 9
- Caprolactam degradation: 4, 21
- Bisphenol degradation: 4, 1
- Fluorobenzoate degradation: 4, 7
- Polyketide sugar unit biosynthesis: 4, 9
- Nitrotoluene degradation: 4, 8
- Carotenoid biosynthesis: 4, 3
- Retinol metabolism: 4, 19
- Steroid hormone biosynthesis: 4, 5
- Glycosaminoglycan degradation: 4, 5
- Synthesis and degradation of ketone bodies: 3, 10
- Glucosinolate biosynthesis: 3, 6
- Penicillin and cephalosporin biosynthesis: 3, 4
- Isoquinoline alkaloid biosynthesis: 3, 7
- Furfural degradation: 3, 3
- Butirosin and neomycin biosynthesis: 3, 17
- Arachidonic acid metabolism: 3, 3
- Naphthalene degradation: 3, 7
- Primary bile acid biosynthesis: 3, 1
- D-Arginine and D-ornithine metabolism: 3, 0
- Novobiocin biosynthesis: 2, 9
- D-Alanine metabolism: 2, 8
- Lipopolysaccharide biosynthesis: 2, 2
- Ethylbenzene degradation: 2, 3
- Ether lipid metabolism: 2, 2
- Glycosphingolipid biosynthesis - ganglio series: 2, 3
- Monoterpenoid biosynthesis: 2, 0
- Steroid biosynthesis: 2, 2
- Benzoxazinoid biosynthesis: 1, 3
- Tetracycline biosynthesis: 1, 3
- Aflatoxin biosynthesis: 1, 3
- Zeatin biosynthesis: 1, 1
- Stilbenoid, diarylheptanoid and gingerol biosynthesis: 1, 1
- Caffeine metabolism: 1, 1
- Brassinosteroid biosynthesis: 1, 1
- Biosynthesis of siderophore group nonribosomal peptides: 1, 0
- Linoleic acid metabolism: 1, 5

Biomass reaction BIOMASS_REACTION: glycine + L-tyrosine zwitterion + L-aspartate(1-) + L-lysinium(1+) + L-threonine zwitterion + L-isoleucine zwitterion + L-leucine zwitterion + L-valine zwitterion + L-argininium(1+) + L-asparagine zwitterion + glutamate(1-) + L-glutamine zwitterion + L-proline + L-histidine zwitterion + L-alanine zwitterion + L-serine + L-cysteine zwitterion + L-methionine zwitterion + L-phenylalanine + L-tryptophan zwitterion + AMP + GMP(3-) + CMP + UMP(2-) + dAMP + dGMP(2-) + dCMP(2-) + dTMP + glycogen + ATP => ADP + phosphate + biomass